De Novo Triacylglycerol Biosynthesis TG(20:4(8Z,11Z,14Z,17Z)/22:5(7Z,10Z,13Z,16Z,19Z)/22:5(7Z,10Z,13Z,16Z,19Z)) (SMP0068174, PW069184)

Organism: Mus musculus
Category: Metabolic

Steps:
1. NADH + Dihydroxyacetone phosphate + Hydrogen Ion => NAD + Glycerol 3-phosphate; catalyst: Glycerol-3-phosphate dehydrogenase [NAD(+)], cytoplasmic (Gpd1)
2. Eicosatetraenoyl-CoA + Glycerol 3-phosphate => Coenzyme A + LPA(20:4(8Z,11Z,14Z,17Z)/0:0); catalyst: Glycerol-3-phosphate acyltransferase 1, mitochondrial (Gpam)
3. Transport: LPA(20:4(8Z,11Z,14Z,17Z)/0:0) [Mitochondrial Outer Membrane] => LPA(20:4(8Z,11Z,14Z,17Z)/0:0) [Endoplasmic Reticulum Membrane]
4. Clupanodonoyl-CoA + LPA(20:4(8Z,11Z,14Z,17Z)/0:0) => Coenzyme A + PA(20:4(8Z,11Z,14Z,17Z)/22:5(7Z,10Z,13Z,16Z,19Z)); catalyst: 1-acyl-sn-glycerol-3-phosphate acyltransferase beta (Agpat2)
5. Water + PA(20:4(8Z,11Z,14Z,17Z)/22:5(7Z,10Z,13Z,16Z,19Z)) => DG(20:4(8Z,11Z,14Z,17Z)/22:5(7Z,10Z,13Z,16Z,19Z)/0:0) + Phosphate; catalyst: Phosphatidate phosphatase LPIN1 (Lpin1)
6. Clupanodonoyl-CoA + DG(20:4(8Z,11Z,14Z,17Z)/22:5(7Z,10Z,13Z,16Z,19Z)/0:0) => Coenzyme A + TG(20:4(8Z,11Z,14Z,17Z)/22:5(7Z,10Z,13Z,16Z,19Z)/22:5(7Z,10Z,13Z,16Z,19Z)); catalyst: Diacylglycerol O-acyltransferase 1 (Dgat1)

Linked pathways:
Glycolysis via Dihydroxyacetone phosphate

Proteins:
Diacylglycerol O-acyltransferase 1 (Dgat1, Q9Z2A7); Glycerol-3-phosphate acyltransferase 1, mitochondrial (Gpam, Q61586); Phosphatidate phosphatase LPIN1 (Lpin1, Q91ZP3); 1-acyl-sn-glycerol-3-phosphate acyltransferase beta (Agpat2, Q8K3K7); Glycerol-3-phosphate dehydrogenase [NAD(+)], cytoplasmic (Gpd1, P13707)

Metabolites:
Clupanodonoyl-CoA; Coenzyme A; DG(20:4(8Z,11Z,14Z,17Z)/22:5(7Z,10Z,13Z,16Z,19Z)/0:0); Dihydroxyacetone phosphate; Eicosatetraenoyl-CoA; Glycerol 3-phosphate; Hydrogen Ion; LPA(20:4(8Z,11Z,14Z,17Z)/0:0); NAD; NADH; PA(20:4(8Z,11Z,14Z,17Z)/22:5(7Z,10Z,13Z,16Z,19Z)); Phosphate; TG(20:4(8Z,11Z,14Z,17Z)/22:5(7Z,10Z,13Z,16Z,19Z)/22:5(7Z,10Z,13Z,16Z,19Z)); Water

Summary:
A triglyceride (TG, triacylglycerol, TAG, or triacylglyceride) is an ester derived from glycerol and three fatty acids. Triglycerides are the main constituents of body fat in humans and other animals, as well as vegetable fat. They are also present in the blood to enable the bidirectional transference of adipose fat and blood glucose from the liver, and are a major component of human skin oils (Wikipedia). De novo biosynthesis of triglycerides is also known as the phosphatidic acid pathway, and it is mainly associated with the liver and adipose tissue. All membrane-localized enzymes are coloured dark green in the image. First, dihydroxyacetone phosphate (or glycerone phosphate) from glycolysis is used by the cytosolic enzyme glycerol-3-phosphate dehydrogenase [NAD(+)] to synthesize sn-glycerol 3-phosphate. Second, the mitochondrial outer membrane enzyme glycerol-3-phosphate acyltransferase esterifies an acyl-group to the sn-1 position of sn-glycerol 3-phosphate to form 1-acyl-sn-glycerol 3-phosphate (lysophosphatidic acid or LPA). The next three steps are localized to the endoplasmic reticulum membrane. The enzyme 1-acyl-sn-glycerol-3-phosphate acyltransferase converts LPA into phosphatidic acid (1,2-diacyl-sn-glycerol 3-phosphate) by esterifying an acyl-group to the sn-2 position of the glycerol backbone. Next, magnesium-dependent phosphatidate phosphatase catalyzes the conversion of phosphatidic acid into diacylglycerol. Last, the enzyme diacylglycerol O-acyltransferase synthesizes triacylglycerol from diacylglycerol and a fatty acyl-CoA.